glutaryl-CoA degradation in an organism or community that the file does not name
Subsystem of 1_base (AuReMe/MeneVal), a genome-scale metabolic model of an organism or community that the file does not name. It holds 5 reactions and 9 genes.

1. Probable acetyl-CoA acetyltransferase
   2 acetyl-CoA <-> CoA + acetoacetyl-CoA  (cytosol)
   Genes: (c4792) or (c3441) or (c2887) or (c2767)

2. (S)-3-Hydroxybutanoyl-CoA:NAD+ oxidoreductase
   (S)-3-hydroxybutanoyl-CoA + NAD+ <-> acetoacetyl-CoA + NADH + H+  (cytosol)
   Genes: (c2886) or (c4793) or (c2467)

3. glutaryl-CoA dehydrogenase
   glutaryl-CoA + an oxidized electron-transfer flavoprotein + H+ <-> (E)-glutaconyl-CoA + a reduced electron-transfer flavoprotein  (cytosol)
   Genes: c2097

4. Glutaconyl-1-CoA carboxy-lyase
   (E)-glutaconyl-CoA + H+ -> CO2 + crotonyl-CoA  (cytosol)
   Genes: c2097

5. (S)-3-hydroxybutanoyl-CoA dehydrogenase
   (S)-3-hydroxybutanoyl-CoA <-> H2O + crotonyl-CoA  (cytosol)
   Genes: (c2886) or (c5023)

Genes: c4792, c3441, c2887, c2767, c2097, c2886, c4793, c2467, c5023